A KEGG organism pathway
Organism: Bacillus amyloliquefaciens LL3 (Prokaryotes > Bacteria > Bacilli > Bacillus)
Projected from a reference pathway through KEGG orthologs, so not all of it need apply to this organism.

## Reaction sequence 1
(1) Nitrate <=> Nitrite. Nitrite + Acceptor + H2O <=> Nitrate + Reduced acceptor (R00798, EC 1.7.99.-). Catalysed by nitrate reductase / nitrite oxidoreductase, alpha subunit: narG (LL3_03874); nitrate reductase / nitrite oxidoreductase, beta subunit: narH (LL3_03873); nitrate reductase gamma subunit: narI (LL3_03871).
(2) Nitrite => Ammonia. Ammonia + 3 NAD+ + 2 H2O <=> Nitrite + 3 NADH + 3 H+ (R00787, EC 1.7.1.4). Catalysed by nitrite reductase [NAD(P)H] small subunit: nasE (LL3_00307); nitrite reductase [NAD(P)H] large subunit: nasD (LL3_00308). Alternatively: Ammonia + 3 NADP+ + 2 H2O <=> Nitrite + 3 NADPH + 3 H+ (R00789, EC 1.7.1.4). Catalysed by nitrite reductase [NAD(P)H] small subunit: nasE; nitrite reductase [NAD(P)H] large subunit: nasD.

## Further reactions
Nitrate => Nitrite. Nitrate + Hydroquinone <=> Nitrite + Quinone + H2O (R09497, EC 1.7.5.1). Catalysed by nitrate reductase / nitrite oxidoreductase, alpha subunit: narG; nitrate reductase / nitrite oxidoreductase, beta subunit: narH; nitrate reductase gamma subunit: narI.
Ammonia => L-Glutamine. ATP + L-Glutamate + Ammonia <=> ADP + Orthophosphate + L-Glutamine (R00253, EC 6.3.1.2). Catalysed by glutamine synthetase: glnA (LL3_01907).
L-Glutamate <=> Ammonia. L-Glutamate + NAD+ + H2O <=> 2-Oxoglutarate + Ammonia + NADH + H+ (R00243, EC 1.4.1.2). Catalysed by glutamate dehydrogenase: gudB (LL3_02480), rocG (LL3_03925).
L-Glutamate <=> Ammonia. L-Glutamate + NADP+ + H2O <=> 2-Oxoglutarate + Ammonia + NADPH + H+ (R00248, EC 1.4.1.13). Catalysed by glutamate synthase (NADPH) large chain: gltA (LL3_02044); glutamate synthase (NADPH) small chain: gltB (LL3_02043).
L-Glutamine => L-Glutamate. 2 L-Glutamate + NADP+ <=> L-Glutamine + 2-Oxoglutarate + NADPH + H+ (R00114, EC 1.4.1.13). Catalysed by glutamate synthase (NADPH) large chain: gltA; glutamate synthase (NADPH) small chain: gltB.
CO2 => HCO3-. HCO3- + H+ <=> CO2 + H2O (R10092, EC 4.2.1.1). Catalysed by carbonic anhydrase: ytiB (LL3_03148), yvdA (LL3_03606); carbonic anhydrase: LL3_03131.
2-Nitropropane => Nitrite. Ethylnitronate + Oxygen + Reduced FMN <=> Acetaldehyde + Nitrite + FMN + H2O (R00025, EC 1.13.12.16). Catalysed by nitronate monooxygenase: yrpB (LL3_03192).

## Other genes on the map
narK (LL3_03878): nitrite extrusion permease [K02575]

This pathway is Nitrogen metabolism - Bacillus amyloliquefaciens LL3.
KEGG pathway bql00910
Class: Metabolism > Energy metabolism
